Glycolysis / Gluconeogenesis in Lactobacillus sp. UMNPBX4
Subsystem of Lactobacillus sp. UMNPBX4 (Tjmoutinho/Lactobacillus), a genome-scale metabolic model of Lactobacillus sp. UMNPBX4. It holds 17 reactions and 19 genes.
The model file names no subsystems; reactions are grouped by the subsystem or pathway that their identifiers have in BiGG, VMH, KEGG or MetaCyc, so a group may be only a fragment of its pathway.

- ATP + Oxaloacetate → ADP + CO2 + Phosphoenolpyruvate in the cytosol. ATP:oxaloacetate carboxy-lyase (transphosphorylating;phosphoenolpyruvate-forming) (EC 4.1.1.49), encoded by 2042043_._3_._peg_._1537.
- Oxaloacetate + ITP ⇌ CO2 + Phosphoenolpyruvate + IDP in the cytosol. ITP:oxaloacetate carboxy-lyase (adding ITP; phosphoenolpyruvate-forming) (EC 4.1.1.32), encoded by 2042043_._3_._peg_._944.
- ATP + Pyruvate ⇌ ADP + Phosphoenolpyruvate + H+ in the cytosol. ATP:pyruvate 2-O-phosphotransferase (EC 2.7.1.40), encoded by 2042043_._3_._peg_._963.
- 2-Phospho-D-glycerate ⇌ H2O + Phosphoenolpyruvate in the cytosol. 2-phospho-D-glycerate hydro-lyase (phosphoenolpyruvate-forming) (EC 4.2.1.11), encoded by 2042043_._3_._peg_._2034.
- H2O + Salicin-6P → beta-D-Glucose 6-phosphate + Saligenin in the cytosol. Salicin 6-phosphate glucohydrolase (EC 3.2.1.86), encoded by (2042043_._3_._peg_._1951 or 2042043_._3_._peg_._2031 or 2042043_._3_._peg_._646) or (2042043_._3_._peg_._1951 or 2042043_._3_._peg_._2031 or 2042043_._3_._peg_._646).
- beta-D-Glucose 6-phosphate ⇌ D-fructose-6-phosphate in the cytosol. beta-D-Glucose 6-phosphate ketol-isomerase (EC 5.3.1.9), encoded by 2042043_._3_._peg_._1359.
- D-glucose-6-phosphate ⇌ beta-D-Glucose 6-phosphate in the cytosol. alpha-D-Glucose 6-phosphate ketol-isomerase (EC 5.1.3.15, 5.3.1.9), encoded by 2042043_._3_._peg_._1359.
- NAD + Phosphate + Glyceraldehyde3-phosphate ⇌ NADH + H+ + 1,3-Bisphospho-D-glycerate in the cytosol. D-Glyceraldehyde-3-phosphate:NAD+ oxidoreductase(phosphorylating) (EC 1.2.1.12, 1.2.1.59), encoded by 2042043_._3_._peg_._138.
- ATP + 3-Phosphoglycerate ⇌ ADP + 1,3-Bisphospho-D-glycerate in the cytosol. ATP:3-phospho-D-glycerate 1-phosphotransferase (EC 2.7.2.3), encoded by 2042043_._3_._peg_._139.
- Oxaloacetate + GTP → CO2 + GDP + Phosphoenolpyruvate in the cytosol. GTP:oxaloacetate carboxy-lyase (adding GTP;phosphoenolpyruvate-forming) (EC 4.1.1.32), encoded by 2042043_._3_._peg_._944.
- NAD + L-Lactate ⇌ NADH + Pyruvate + H+ in the cytosol. (S)-Lactate:NAD+ oxidoreductase (EC 1.1.1.27), encoded by (2042043_._3_._peg_._1333 or 2042043_._3_._peg_._2 or 2042043_._3_._peg_._2049) or (2042043_._3_._peg_._1333 or 2042043_._3_._peg_._2 or 2042043_._3_._peg_._2049).
- Glyceraldehyde3-phosphate ⇌ Glycerone-phosphate in the cytosol. D-glyceraldehyde-3-phosphate aldose-ketose-isomerase (EC 5.3.1.1), encoded by 2042043_._3_._peg_._140.
- H2O + Arbutin-6P → Quinol + beta-D-Glucose 6-phosphate in the cytosol. Arbutin 6-phosphate glucohydrolase (EC 3.2.1.86), encoded by (2042043_._3_._peg_._1951 or 2042043_._3_._peg_._2031 or 2042043_._3_._peg_._646) or (2042043_._3_._peg_._1951 or 2042043_._3_._peg_._2031 or 2042043_._3_._peg_._646).
- 2-Phospho-D-glycerate ⇌ 3-Phosphoglycerate in the cytosol. 2-Phospho-D-glycerate 2,3-phosphomutase (EC 5.4.2.1, 5.4.2.11, 5.4.2.12), encoded by 2042043_._3_._peg_._1372 or 2042043_._3_._peg_._559.
- NAD + Ethanol ⇌ NADH + H+ + Acetaldehyde in the cytosol. Ethanol:NAD+ oxidoreductase (EC 1.1.1.1, 1.1.1.71), encoded by 2042043_._3_._peg_._1321 or 2042043_._3_._peg_._1321.
- Glucose-1-phosphate ⇌ D-glucose-6-phosphate in the cytosol. alpha-D-Glucose 1-phosphate 1,6-phosphomutase (EC 5.4.2.2, 5.4.2.5), encoded by 2042043_._3_._peg_._1057.
- D-Glucose ⇌ beta-D-Glucose in the cytosol. D-glucose 1-epimerase (EC 5.1.3.3), encoded by 2042043_._3_._peg_._1859.

Genes: 2042043_._3_._peg_._1537, 2042043_._3_._peg_._944, 2042043_._3_._peg_._963, 2042043_._3_._peg_._1951, 2042043_._3_._peg_._2031, 2042043_._3_._peg_._646, 2042043_._3_._peg_._138, 2042043_._3_._peg_._1359, 2042043_._3_._peg_._1333, 2042043_._3_._peg_._2, 2042043_._3_._peg_._2049, 2042043_._3_._peg_._140, 2042043_._3_._peg_._139, 2042043_._3_._peg_._1372, 2042043_._3_._peg_._559, 2042043_._3_._peg_._1321, 2042043_._3_._peg_._2034, 2042043_._3_._peg_._1057, 2042043_._3_._peg_._1859